One subsystem of Alcanivorax-pacificus (paromita98/RECONSTRUCTION-OF-GENOME-SCALE-METABOLIC-MODEL), a genome-scale metabolic model of Isoalcanivorax pacificus: 3 reactions and 9 genes.

1. NADH:ubiquinone oxidoreductase, EC 7.1.1.2, 1.6.5.3
   H+ + NADH + Q → NAD + QH2  (cytosol)
   Genes: (NZ_CP004387_1_2237000_2235786 and NZ_CP004387_1_2237654_2237043 and NZ_CP004387_1_2238341_2237721 and NZ_CP004387_1_2239140_2238376 and NZ_CP004387_1_2240390_2239161 and NZ_CP004387_1_2241739_2240396) or NZ_CP004387_1_2672573_2674123

2. cytochrome oxidase bd (ubiquinol-8: 2 protons) (periplasm), EC 7.1.1.7, 1.10.3.14
   2 H+ [cytosol] + 0.5 O2 [cytosol] + Ubiquinol-8 [cytosol] → H2O [cytosol] + 2 H+ [extracellular space] + Ubiquinone-8 [cytosol]
   Genes: NZ_CP004387_1_1696956_1698506 and NZ_CP004387_1_1698550_1699674

3. ubiquinol oxidase, EC 7.1.1.7, 1.10.3.14
   4 H+ [cytosol] + O2 [cytosol] + 2 Ubiquinol-8 [cytosol] → 2 H2O [cytosol] + 4 H+ [extracellular space] + 2 Ubiquinone-8 [cytosol]
   Genes: NZ_CP004387_1_1696956_1698506 and NZ_CP004387_1_1698550_1699674

Genes: NZ_CP004387_1_2237000_2235786, NZ_CP004387_1_2237654_2237043, NZ_CP004387_1_2238341_2237721, NZ_CP004387_1_2239140_2238376, NZ_CP004387_1_2240390_2239161, NZ_CP004387_1_2241739_2240396, NZ_CP004387_1_2672573_2674123, NZ_CP004387_1_1696956_1698506, NZ_CP004387_1_1698550_1699674

Subsystem: NADH to cytochrome bd oxidase electron transfer II